One subsystem of eciML1515-basic (HanhanXioyoge/ECOMAP), a genome-scale metabolic model of Escherichia coli str. K-12 substr. MG1655: 180 reactions and 99 genes.
The model file names no subsystems; reactions are grouped by the subsystem or pathway that their identifiers have in BiGG, VMH, KEGG or MetaCyc, so a group may be only a fragment of its pathway.

- 2',3'-Cyclic [periplasm] + H2O [periplasm] + 0.273272 prot_pool [cytosol] => 3 UMP [periplasm] + H+ [periplasm]. 2',3'-cyclic-nucleotide phosphodiesterase (UMP) (periplasm) (EC 3.1.4.16), encoded by cpdB.
- 3 UMP [periplasm] + H2O [periplasm] + 1.24846 prot_pool [cytosol] => Phosphate [periplasm] + Uridine [periplasm]. 3'-nucleotidase (UMP) (periplasm) (EC 3.1.3.6), encoded by cpdB or phoA.
- 2',3'-Cyclic [periplasm] + H2O [periplasm] + 0.273272 prot_pool [cytosol] => 3 CMP [periplasm] + H+ [periplasm]. 2',3'-cyclic-nucleotide phosphodiesterase (CMP) (periplasm) (EC 3.1.4.16), encoded by cpdB.
- 3 CMP [periplasm] + H2O [periplasm] + 1.24846 prot_pool [cytosol] => Cytidine [periplasm] + Phosphate [periplasm]. 3'-nucleotidase (CMP) (periplasm) (EC 3.1.3.6), encoded by cpdB or phoA or phoA.
- 2',3'-Cyclic [periplasm] + H2O [periplasm] + 0.273272 prot_pool [cytosol] => 3 AMP [periplasm] + H+ [periplasm]. 2',3'-cyclic-nucleotide phosphodiesterase (AMP) (periplasm) (EC 3.1.4.16), encoded by cpdB.
- 3 AMP [periplasm] + H2O [periplasm] + 1.24846 prot_pool [cytosol] => Adenosine [periplasm] + Phosphate [periplasm]. 3'-nucleotidase (AMP) (periplasm) (EC 3.1.3.6), encoded by cpdB or phoA.
- 2',3'-Cyclic [periplasm] + H2O [periplasm] + 0.273272 prot_pool [cytosol] => Guanosine 3 phosphate [periplasm] + H+ [periplasm]. 2',3'-cyclic-nucleotide phosphodiesterase (GMP) (periplasm) (EC 3.1.4.16), encoded by cpdB.
- Guanosine 3 phosphate [periplasm] + H2O [periplasm] + 1.24846 prot_pool [cytosol] => Guanosine [periplasm] + Phosphate [periplasm]. 3'-nucleotidase (GMP) (periplasm) (EC 3.1.3.6), encoded by cpdB or phoA.
- AMP + ATP + 0.00744931 prot_pool => 2 ADP in the cytosol. Adenylate kinase (EC 2.7.4.3), encoded by adk.
- 2 ADP + 0.0167348 prot_pool => AMP + ATP in the cytosol. Adenylate kinase (reversible) (EC 2.7.4.3), encoded by adk.
- AMP + GTP + 0.0131033 prot_pool => ADP + GDP in the cytosol. Adentylate kinase (GTP) (EC 2.7.4.10, 2.7.4.4), encoded by adk.
- ADP + GDP + 0.0131033 prot_pool => AMP + GTP in the cytosol. Adentylate kinase (GTP) (reversible) (EC 2.7.4.10, 2.7.4.4), encoded by adk.
- ATP + 16.2319 prot_pool => CAMP + Diphosphate in the cytosol. Adenylate cyclase (EC 4.6.1.1), encoded by cyaA.
- CAMP + H2O + 0.0151568 prot_pool => AMP + H+ in the cytosol. 3',5'-cyclic-nucleotide phosphodiesterase (EC 3.1.4.53, 3.1.4.17), encoded by dosP or cpdA.
- ADPribose + H2O + 0.0502208 prot_pool => AMP + 2 H+ + Alpha-D-Ribose 5-phosphate in the cytosol. ADPribose diphosphatase (EC 3.6.1.13), encoded by nudE or nudF.
- AMP + H2O + 0.241913 prot_pool => Adenine + Alpha-D-Ribose 5-phosphate in the cytosol. AMP nucleosidase (EC 3.2.2.4), encoded by amn.
- Adenine + H2O + H+ + 0.0885264 prot_pool => Hypoxanthine + Ammonium in the cytosol. Adenine deaminase (EC 3.5.4.2), encoded by adeD.
- H2O + Hypoxanthine + NAD+ + 1.20185 prot_pool => H+ + NADH + Xanthine in the cytosol. Hypoxanthine dehydrogenase (EC 1.17.1.4), encoded by xdhA and xdhB and xdhC.
- Alpha-D-Ribose 1-phosphate + Xanthine + 0.0690625 prot_pool => Phosphate + Xanthosine in the cytosol. Purine-nucleoside phosphorylase (Xanthosine) (reversible) (EC 2.4.2.1, 2.4.2.-), encoded by xapA.
- Phosphate + Xanthosine + 0.0790038 prot_pool => Alpha-D-Ribose 1-phosphate + Xanthine in the cytosol. Purine-nucleoside phosphorylase (Xanthosine) (EC 2.4.2.1, 2.4.2.-), encoded by xapA.
- Adenine + Alpha-D-Ribose 1-phosphate + 0.0600694 prot_pool => Adenosine + Phosphate in the cytosol. Purine-nucleoside phosphorylase (Adenosine) (reversible) (EC 2.4.2.1), encoded by deoD.
- Adenosine + H2O + H+ + 0.0561682 prot_pool => Inosine + Ammonium in the cytosol. Adenosine deaminase (EC 3.5.4.4), encoded by add.
- H2O + Inosine + 105.171 prot_pool => Hypoxanthine + D-Ribose in the cytosol. Inosine hydrolase (EC 3.2.2.8, 3.2.2.2, 3.2.2.1), encoded by rihC.
- Hypoxanthine + 5-Phospho-alpha-D-ribose 1-diphosphate + 0.0746992 prot_pool => IMP + Diphosphate in the cytosol. Hypoxanthine phosphoribosyltransferase (Hypoxanthine) (EC 2.4.2.8), encoded by gpt or hpt.
- H2O + IMP + 0.00932005 prot_pool => Inosine + Phosphate in the cytosol. 5'-nucleotidase (IMP) (EC 3.1.3.5, 3.1.3.99), encoded by umpG or yrfG.
- ATP + Inosine + 2.56751 prot_pool => ADP + H+ + IMP in the cytosol. Insosine kinase (EC 2.7.1.73), encoded by gsk.
- Inosine + Phosphate + 0.897388 prot_pool => Hypoxanthine + Alpha-D-Ribose 1-phosphate in the cytosol. Purine-nucleoside phosphorylase (Inosine) (EC 2.4.2.15, 2.4.2.1), encoded by xapA or deoD.
- Hypoxanthine + Alpha-D-Ribose 1-phosphate + 0.0567585 prot_pool => Inosine + Phosphate in the cytosol. Purine-nucleoside phosphorylase (Inosine) (reversible) (EC 2.4.2.15, 2.4.2.1), encoded by xapA or deoD.
- 2-Deoxy-D-ribose 1-phosphate + Hypoxanthine + 0.0567585 prot_pool => Deoxyinosine + Phosphate in the cytosol. Purine-nucleoside phosphorylase (Deoxyinosine) (reversible) (EC 2.4.2.1, 2.4.2.4), encoded by deoD or xapA.
- Deoxyinosine + Phosphate + 0.0687162 prot_pool => 2-Deoxy-D-ribose 1-phosphate + Hypoxanthine in the cytosol. Purine-nucleoside phosphorylase (Deoxyinosine) (EC 2.4.2.1, 2.4.2.4), encoded by deoD or xapA.
- 2-Deoxy-D-ribose 1-phosphate + Uracil + 0.00116263 prot_pool => Deoxyuridine + Phosphate in the cytosol. Deoxyuridine phosphorylase (reversible) (EC 2.4.2.3, 2.4.2.1, 2.4.2.4, 2.4.2.2), encoded by deoA or deoD.
- ATP + Deoxyuridine + 1.2294 prot_pool => ADP + DUMP + H+ in the cytosol. Deoxyuridine kinase (ATP:Deoxyuridine) (EC 2.7.1.145, 2.7.1.21), encoded by tdk.
- DUMP + H2O + 0.00743248 prot_pool => Deoxyuridine + Phosphate in the cytosol. 5'-nucleotidase (dUMP) (EC 3.1.3.5, 3.1.3.89), encoded by umpG or yjjG or yfbR or yfdR.
- Deoxyuridine + Phosphate + 0.0687162 prot_pool => 2-Deoxy-D-ribose 1-phosphate + Uracil in the cytosol. Deoxyuridine phosphorylase (EC 2.4.2.3, 2.4.2.1, 2.4.2.4, 2.4.2.2), encoded by deoA or deoD.
- 2-Deoxy-D-ribose 1-phosphate + Adenine + 0.00116263 prot_pool => Deoxyadenosine + Phosphate in the cytosol. Purine-nucleoside phosphorylase (Deoxyadenosine) (reversible) (EC 2.4.2.1), encoded by deoD.
- Deoxyadenosine + H2O + H+ + 0.0561682 prot_pool => Deoxyinosine + Ammonium in the cytosol. Deoxyadenosine deaminase (EC 3.5.4.4), encoded by add.
- Deoxyadenosine + Phosphate + 0.0687162 prot_pool => 2-Deoxy-D-ribose 1-phosphate + Adenine in the cytosol. Purine-nucleoside phosphorylase (Deoxyadenosine) (EC 2.4.2.1), encoded by deoD.
- 2-Deoxy-D-ribose 1-phosphate + Guanine + 0.0456224 prot_pool => Deoxyguanosine + Phosphate in the cytosol. Purine-nucleoside phosphorylase (Deoxyguanosine) (reversible) (EC 2.4.2.1, 2.4.2.4), encoded by xapA or deoD.
- Deoxyguanosine + Phosphate + 0.0687162 prot_pool => 2-Deoxy-D-ribose 1-phosphate + Guanine in the cytosol. Purine-nucleoside phosphorylase (Deoxyguanosine) (EC 2.4.2.1, 2.4.2.4), encoded by xapA or deoD.
- 2-Deoxy-D-ribose 1-phosphate + Thymine + 0.00740851 prot_pool => Phosphate + Thymidine in the cytosol. Thymidine phosphorylase (reversible) (EC 2.4.2.4, 2.4.2.2), encoded by deoA.
- ATP + Thymidine + 0.0231058 prot_pool => ADP + DTMP + H+ in the cytosol. Thymidine kinase (ATP:thymidine) (EC 2.7.1.145, 2.7.1.21), encoded by tdk.
- ATP + DTMP + 0.173396 prot_pool => ADP + DTDP in the cytosol. DTMP kinase (EC 2.7.4.13, 2.7.4.12, 2.7.4.9), encoded by tmk.
- ADP + DTDP + 0.173396 prot_pool => ATP + DTMP in the cytosol. DTMP kinase (reversible) (EC 2.7.4.13, 2.7.4.12, 2.7.4.9), encoded by tmk.
- DTMP + H2O + 0.00743248 prot_pool => Phosphate + Thymidine in the cytosol. 5'-nucleotidase (dTMP) (EC 3.1.3.35, 3.1.3.89, 3.1.3.5), encoded by umpG or yjjG or yfbR or yfdR.
- Phosphate + Thymidine + 0.0817334 prot_pool => 2-Deoxy-D-ribose 1-phosphate + Thymine in the cytosol. Thymidine phosphorylase (EC 2.4.2.4, 2.4.2.2), encoded by deoA.
- ATP + DTDP + 0.00206009 prot_pool => ADP + DTTP in the cytosol. Nucleoside-diphosphate kinase (ATP:dTDP) (EC 2.7.4.6), encoded by adk or ndk.
- ADP + DTTP + 0.00206009 prot_pool => ATP + DTDP in the cytosol. Nucleoside-diphosphate kinase (ATP:dTDP) (reversible) (EC 2.7.4.6), encoded by adk or ndk.
- DTDP + H+ + Phosphoenolpyruvate + 0.00445251 prot_pool => DTTP + Pyruvate in the cytosol. RE2954, encoded by pykA.
- DTTP + H2O + 0.105756 prot_pool => DTMP + H+ + Diphosphate in the cytosol. Nucleoside triphosphate pyrophosphorylase (dttp) (EC 3.6.1.19, 3.6.1.9), encoded by mazG or nudI or yhdE.
- Guanine + H2O + H+ + 4.98452 prot_pool => Ammonium + Xanthine in the cytosol. Guanine deaminase (EC 3.5.4.3), encoded by guaD.
- H2O + NAD+ + Xanthine + 0.300463 prot_pool => H+ + NADH + Urate in the cytosol. Xanthine dehydrogenase (EC 1.17.1.4), encoded by xdhA and xdhB and xdhC.
- 5-Phospho-alpha-D-ribose 1-diphosphate + Xanthine + 0.125711 prot_pool => Diphosphate + Xanthosine 5'-phosphate in the cytosol. Xanthine phosphoribosyltransferase (EC 2.4.2.8, 2.4.2.22), encoded by gpt.
- H2O + Xanthosine 5'-phosphate + 0.00987084 prot_pool => Phosphate + Xanthosine in the cytosol. 5'-nucleotidase (XMP) (EC 3.1.3.5), encoded by umpG.
- H2O + Xanthosine + 0.145883 prot_pool => D-Ribose + Xanthine in the cytosol. Xanthosine hydrolase (EC 3.2.2.1), encoded by rihC.
- Guanine + 5-Phospho-alpha-D-ribose 1-diphosphate + 0.0498884 prot_pool => GMP + Diphosphate in the cytosol. Guanine phosphoribosyltransferase (EC 2.4.2.8, 2.4.2.7, 2.4.2.22), encoded by hpt or gpt.
- ATP + GMP + 0.031357 prot_pool => ADP + GDP in the cytosol. Guanylate kinase (GMP:ATP) (EC 2.7.4.8), encoded by gmk.
- GMP + H2O + 0.00743248 prot_pool => Guanosine + Phosphate in the cytosol. 5'-nucleotidase (GMP) (EC 3.1.3.5), encoded by umpG or yrfG or yfdR or umpH.
- ATP + Guanosine + 2.56751 prot_pool => ADP + GMP + H+ in the cytosol. Guanosine kinase (EC 2.7.1.73), encoded by gsk.
- Guanosine + Phosphate + 0.0687162 prot_pool => Guanine + Alpha-D-Ribose 1-phosphate in the cytosol. Purine-nucleoside phosphorylase (Guanosine) (EC 2.4.2.15, 2.4.2.1), encoded by xapA or deoD.
- Guanine + Alpha-D-Ribose 1-phosphate + 0.0456224 prot_pool => Guanosine + Phosphate in the cytosol. Purine-nucleoside phosphorylase (Guanosine) (reversible) (EC 2.4.2.15, 2.4.2.1), encoded by xapA or deoD.
- Alpha-D-Ribose 1-phosphate + Uracil + 0.119749 prot_pool => Phosphate + Uridine in the cytosol. Pyrimidine-nucleoside phosphorylase (uracil) (reversible) (EC 2.4.2.3, 2.4.2.2), encoded by udp.
- Phosphate + Uridine + 0.0272353 prot_pool => Alpha-D-Ribose 1-phosphate + Uracil in the cytosol. Pyrimidine-nucleoside phosphorylase (uracil) (EC 2.4.2.3, 2.4.2.2), encoded by udp.
- H+ + NADH + Uracil + 77.6024 prot_pool => 5,6-dihydrouracil + NAD+ in the cytosol. Dihydrouracil dehydrogenase (NAD) (reversible) (EC 1.3.1.1), encoded by preA and preT.
- 5,6-dihydrouracil + NAD+ + 76.4085 prot_pool => H+ + NADH + Uracil in the cytosol. Dihydrouracil dehydrogenase (NAD) (EC 1.3.1.1), encoded by preA and preT.
- H+ + NADH + O2 + Uracil + 1.01763 prot_pool => NAD+ + Ureidoacrylate peracid in the cytosol. Pyrimidine oxygenase, encoded by rutF and rutA.
- H2O + Ureidoacrylate peracid + 0.547292 prot_pool => Carbamate + H+ + Peroxyaminoacrylate in the cytosol. Peroxyureidoacrylate hydrolase (EC 3.5.1.110), encoded by rutB.
- Carbamate + 2 H+ => CO2 + Ammonium in the cytosol. Carbamate deaminase (EC 4.2.1.104, 3.5.1.110), no gene assigned.
- NADH + Peroxyaminoacrylate + 0.658228 prot_pool => 3-Aminoacrylate + H2O + NAD+ in the cytosol. Peroxyaminoacrylate reductase, encoded by rutC.
- 3-Aminoacrylate + H2O + H+ + 0.292521 prot_pool => Malonate semialdehyde + Ammonium in the cytosol. 3-aminoacrylate hydrolase (EC 3.5.1.-), encoded by rutD.
- H+ + Malonate semialdehyde + NADPH + 0.0521014 prot_pool => 3-Hydroxypropanoate + NADP+ in the cytosol. Malonic semialdehyde reductase (EC 1.1.1.298, 1.1.1.-), encoded by rutE or ydfG.
- 5-Phospho-alpha-D-ribose 1-diphosphate + Uracil + 1.02609 prot_pool => Diphosphate + UMP in the cytosol. Uracil phosphoribosyltransferase (EC 2.4.2.9), encoded by upp.
- H2O + UMP + 0.00987084 prot_pool => Phosphate + Uridine in the cytosol. 5'-nucleotidase (UMP) (EC 3.1.3.5), encoded by umpG or yjjG or umpH.
- ATP + Uridine + 0.0304717 prot_pool => ADP + H+ + UMP in the cytosol. Uridine kinase  ATPUridine (EC 2.7.1.48, 2.7.1.213), encoded by udk.
- ATP + UMP + 0.0132316 prot_pool => ADP + UDP in the cytosol. UMP kinase (EC 2.7.4.4, 2.7.4.22, 2.7.4.14), encoded by cmk or pyrH.
- GTP + Uridine + 0.0225491 prot_pool => GDP + H+ + UMP in the cytosol. Uridine kinase (GTP:Uridine) (EC 2.7.1.48), encoded by udk.
- Adenine + 5-Phospho-alpha-D-ribose 1-diphosphate + 0.591253 prot_pool => AMP + Diphosphate in the cytosol. Adenine phosphoribosyltransferase (EC 2.4.2.8, 2.4.2.7), encoded by apt.
- DUMP + 5,10-Methylenetetrahydrofolate + 0.814103 prot_pool => 7,8-Dihydrofolate + DTMP in the cytosol. Thymidylate synthase (EC 2.1.1.45), encoded by thyA.
- Adenosine + ATP + 0.256928 prot_pool => ADP + AMP + H+ in the cytosol. Adenosine kinase (EC 2.7.1.74, 2.7.1.20), encoded by adk.
- Adenosine + Phosphate + 2.18434 prot_pool => Adenine + Alpha-D-Ribose 1-phosphate in the cytosol. Purine-nucleoside phosphorylase (Adenosine) (EC 2.4.2.1), encoded by deoD.
- 2 ATP + H+ + 4.72443 prot_pool => P1,P4-Bis(5'-adenosyl) tetraphosphate + Diphosphate in the cytosol. Ap4A synthetase (EC 2.7.7), encoded by lysU.
- P1,P4-Bis(5'-adenosyl) tetraphosphate + H2O + 0.0347744 prot_pool => 2 ADP + 2 H+ in the cytosol. Ap4A hydrolase (EC 3.6.1.41), encoded by apaH.
- P1,P5-Bis(5'-adenosyl) pentaphosphate + H2O + 8.69361 prot_pool => ADP + ATP + 2 H+ in the cytosol. Ap5A hydrolase (EC 3.6.1.61), encoded by apaH.
- ATP + H2O + H+ => ITP + Ammonium in the cytosol. ATP amine hydrolysis (spontaneous) (EC 3.5.4.17, 3.5.4.18), no gene assigned.
- AMP + ITP + 0.00777831 prot_pool => ADP + IDP in the cytosol. Adentylate kinase (ITP), encoded by adk.
- ADP + IDP + 0.00836739 prot_pool => AMP + ITP in the cytosol. Adentylate kinase (ITP) (reversible), encoded by adk.
- H2O + ITP + 0.0160325 prot_pool => H+ + IDP + Phosphate in the cytosol. Nucleoside-triphosphatase (ITP) (EC 3.6.1.5), encoded by rsgA or yjjX.
- H2O + ITP + 0.752176 prot_pool => H+ + IMP + Diphosphate in the cytosol. Nucleoside triphosphate pyrophosphorylase (itp) (EC 3.6.1.8, 3.6.1.-, 3.6.1.9), encoded by rdgB.
- CMP + H2O => Cytosine + Alpha-D-Ribose 5-phosphate in the cytosol. CMP nucleosidase (EC 3.2.2.10), no gene assigned.
- Cytosine + H2O + H+ + 0.071458 prot_pool => Ammonium + Uracil in the cytosol. Cytosine deaminase (EC 3.5.4.1), encoded by codA.
- ATP + CMP + 0.0667368 prot_pool => ADP + CDP in the cytosol. Cytidylate kinase (CMP) (EC 2.7.4.25, 2.7.4.14), encoded by cmk.
- CDP + H2O + 0.00325282 prot_pool => CMP + H+ + Phosphate in the cytosol. CDP phosphohydrolase (EC 3.6.1.6, 3.6.1.5), encoded by yibQ.
- ADP + CDP + 0.0630632 prot_pool => ATP + CMP in the cytosol. Cytidylate kinase (CMP) (reversible) (EC 2.7.4.25, 2.7.4.14), encoded by cmk.
- ATP + CDP + 0.00206009 prot_pool => ADP + CTP in the cytosol. Nucleoside-diphosphate kinase (ATP:CDP) (EC 2.7.4.6), encoded by ndk or adk.
- ADP + CTP + 0.0187567 prot_pool => ATP + CDP in the cytosol. Nucleoside-diphosphate kinase (ATP:CDP) (reversible) (EC 2.7.4.6), encoded by ndk or adk.
- CDP + H+ + Phosphoenolpyruvate + 0.00445251 prot_pool => CTP + Pyruvate in the cytosol. Pyruvate kinase(4) (EC 2.7.1.40), encoded by pykA.
- CTP + H2O + 0.00476244 prot_pool => CDP + H+ + Phosphate in the cytosol. Nucleoside-triphosphatase (CTP) (EC 3.6.1.5, 3.6.1.15), encoded by rsgA.
- CDP + Reduced thioredoxin + 3.03831 prot_pool => DCDP + H2O + Oxidized thioredoxin in the cytosol. Ribonucleoside-diphosphate reductase (CDP) (EC 1.17.4.1), encoded by (trxA and (nrdA and nrdB)) or (trxC and (nrdA and nrdB)).
- ADP + DCDP + 0.0630632 prot_pool => ATP + DCMP in the cytosol. Cytidylate kinase (dCMP) (reversible) (EC 2.7.4.13, 2.7.4.14, 2.7.4.25), encoded by cmk.
- ATP + DCMP + 0.0630632 prot_pool => ADP + DCDP in the cytosol. Cytidylate kinase (dCMP) (EC 2.7.4.13, 2.7.4.14, 2.7.4.25), encoded by cmk.
- ATP + DCDP + 0.00206009 prot_pool => ADP + DCTP in the cytosol. Nucleoside-diphosphate kinase (ATP:dCDP) (EC 2.7.4.6), encoded by adk or ndk.
- DCTP + H2O + H+ + 4.76008 prot_pool => DUTP + Ammonium in the cytosol. DCTP deaminase (EC 3.5.4.13), encoded by dcd.
- DUTP + H2O + 0.0780017 prot_pool => DUMP + H+ + Diphosphate in the cytosol. DUTP diphosphatase (EC 3.6.1.-, 3.6.1.23, 3.6.1.9), encoded by dut or nudI.
- ADP + DUTP + 0.00206009 prot_pool => ATP + DUDP in the cytosol. Nucleoside-diphosphate kinase (ATP:dUDP) (reversible) (EC 2.7.4.6), encoded by adk or ndk.
- ATP + DUDP + 0.00206009 prot_pool => ADP + DUTP in the cytosol. Nucleoside-diphosphate kinase (ATP:dUDP) (EC 2.7.4.6), encoded by adk or ndk.
- ADP + DCTP + 0.00206009 prot_pool => ATP + DCDP in the cytosol. Nucleoside-diphosphate kinase (ATP:dCDP) (reversible) (EC 2.7.4.6), encoded by adk or ndk.
- DCTP + H2O + 0.240109 prot_pool => DCMP + H+ + Diphosphate in the cytosol. Nucleoside triphosphate pyrophosphorylase (dctp) (EC 3.6.1.9, 3.6.1.12, 3.6.1.65), encoded by nudI or mazG or nudG.
- DCMP + H2O + 0.00743248 prot_pool => Deoxycytidine + Phosphate in the cytosol. 5'-nucleotidase (dCMP) (EC 3.1.3.5, 3.1.3.89), encoded by umpG or yfbR or yfdR.
- Deoxycytidine + H2O + H+ + 0.00202387 prot_pool => Deoxyuridine + Ammonium in the cytosol. Deoxycytidine deaminase (EC 3.5.4.5), encoded by cdd.
- CDP + Glutaredoxin (reduced) + 2.71445 prot_pool => DCDP + Glutaredoxin (oxidized) + H2O in the cytosol. Ribonucleoside-diphosphate reductase (CDP) (glutaredoxin), encoded by (grxA and (nrdE and nrdF)) or ((nrdE and nrdF) and grxC) or ((nrdE and nrdF) and grxB) or ((nrdE and nrdF) and grxD).
- CTP + H2O + 0.270106 prot_pool => CMP + H+ + Diphosphate in the cytosol. Nucleoside triphosphate pyrophosphorylase (ctp) (EC 3.6.1.8, 3.6.1.9, 3.6.1.65), encoded by nudG or mazG.
- CTP + 2 Flavodoxin reduced + 2 H+ + 0.0440862 prot_pool => DCTP + 2 Flavodoxin semi oxidized + H2O in the cytosol. Ribonucleoside-triphosphate reductase (CTP) (flavodoxin), encoded by (fpr and fldA and nrdD and nrdG) or (fpr and fldB and nrdD and nrdG) or (fldB and nrdD) or (fldA and nrdD).
- 2 GTP + 0.318591 prot_pool => Cyclic diguanosine monophosphate + 2 Diphosphate in the cytosol. Diguanylate cyclase, encoded by dgcM or dgcP or dgcZ or dgcT or dosC.
- ADP + GDP + 0.031357 prot_pool => ATP + GMP in the cytosol. Guanylate kinase (GMP:ATP) (reversible) (EC 2.7.4.8), encoded by gmk.
- P1,P4-Bis(5'-guanosyl) tetraphosphate + H2O + 0.0347744 prot_pool => 2 GDP + 2 H+ in the cytosol. Gp4G hydrolase, encoded by apaH.
- GTP + H2O + H+ => Ammonium + XTP in the cytosol. GTP amine hydrolysis (spontaneous), no gene assigned.
- H2O + XTP + 0.023283 prot_pool => H+ + Phosphate + XDP in the cytosol. Nucleoside-triphosphatase (XTP) (EC 3.6.1), encoded by yjjX.
- H2O + XTP + 0.00579204 prot_pool => H+ + Diphosphate + Xanthosine 5'-phosphate in the cytosol. Nucleoside triphosphate pyrophosphorylase (xtp) (EC 3.6.1.66, 3.6.1.-), encoded by rdgB.
- GTP => 3',5'-Cyclic + Diphosphate in the cytosol. Guanylate cyclase (EC 4.6.1.2, 4.6.1.1), no gene assigned.
- 3',5'-Cyclic + H2O + 0.00569823 prot_pool => GMP + H+ in the cytosol. 3',5'-cyclic-nucleotide phosphodiesterase (EC 3.1.4.35, 3.1.4.17), encoded by dosP.
- 5-Phosphoguanylyl(3->5)guanosine + H2O + 3.09556 prot_pool => 2 GMP + H+ in the cytosol. Linear diguanylate phosphodiesterase, encoded by pdeR.
- GDP + H2O + 0.00126436 prot_pool => GMP + H+ + Phosphate in the cytosol. Nucleoside diphosphatase  GDP (EC 3.6.1.6, 3.6.1.5, 3.6.1.42), encoded by nudJ or yibQ.
- H2O + UDP + 0.0944257 prot_pool => H+ + Phosphate + UMP in the cytosol. Nucleoside diphosphatase  UDP (EC 3.6.1.6, 3.6.1.5, 3.1.3.2, 3.6.1.9), encoded by yibQ.
- ATP + GDP + 0.00206009 prot_pool => ADP + GTP in the cytosol. Nucleoside-diphosphate kinase (ATP:GDP) (EC 2.7.4.6), encoded by adk or ndk.
- ADP + GTP + 0.0869489 prot_pool => ATP + GDP in the cytosol. Nucleoside-diphosphate kinase (ATP:GDP) (reversible) (EC 2.7.4.6), encoded by adk or ndk.
- ATP + UDP + 0.00206009 prot_pool => ADP + UTP in the cytosol. Nucleoside-diphosphate kinase (ATP:UDP) (EC 2.7.4.6), encoded by adk or ndk.
- ADP + UTP + 0.00206009 prot_pool => ATP + UDP in the cytosol. Nucleoside-diphosphate kinase (ATP:UDP) (reversible) (EC 2.7.4.6), encoded by adk or ndk.
- H2O + UTP + 0.0629094 prot_pool => H+ + Diphosphate + UMP in the cytosol. Nucleoside triphosphate pyrophosphorylase (utp) (EC 3.6.1.8, 3.6.1.9), encoded by mazG or yhdE.
- 2 Flavodoxin reduced + 2 H+ + UTP + 0.0440862 prot_pool => DUTP + 2 Flavodoxin semi oxidized + H2O in the cytosol. Ribonucleoside-triphosphate reductase (UTP) (flavodoxin), encoded by (fpr and fldA and nrdD and nrdG) or (fpr and fldB and nrdD and nrdG) or (fldA and nrdD) or (fldB and nrdD).
- H2O [periplasm] + Xanthosine 5'-phosphate [periplasm] + 0.00957875 prot_pool [cytosol] => Phosphate [periplasm] + Xanthosine [periplasm]. 5'-nucleotidase (XMP) (EC 3.1.3.5), encoded by aphA or ushA.
- H2O [periplasm] + IMP [periplasm] + 0.00957875 prot_pool [cytosol] => Inosine [periplasm] + Phosphate [periplasm]. 5'-nucleotidase (IMP) (EC 3.1.3.5, 3.1.3.99), encoded by ushA or aphA.
- DIMP [periplasm] + H2O [periplasm] + 0.0113241 prot_pool [cytosol] => Deoxyinosine [periplasm] + Phosphate [periplasm]. 5'-nucleotidase (dIMP) (periplasm), encoded by ushA or aphA.
- DUMP [periplasm] + H2O [periplasm] + 0.0223191 prot_pool [cytosol] => Deoxyuridine [periplasm] + Phosphate [periplasm]. 5'-nucleotidase (dUMP) (EC 3.1.3.5, 3.1.3.89), encoded by ushA or aphA.
- H2O [periplasm] + UMP [periplasm] + 0.00957875 prot_pool [cytosol] => Phosphate [periplasm] + Uridine [periplasm]. 5'-nucleotidase (UMP) (EC 3.1.3.5), encoded by aphA or ushA or phoA.
- DCMP [periplasm] + H2O [periplasm] + 0.0223191 prot_pool [cytosol] => Deoxycytidine [periplasm] + Phosphate [periplasm]. 5'-nucleotidase (dCMP) (EC 3.1.3.5, 3.1.3.89), encoded by ushA or aphA.
- CMP + H2O + 0.00987084 prot_pool => Cytidine + Phosphate in the cytosol. 5'-nucleotidase (CMP) (EC 3.1.3.5, 3.1.3.91), encoded by umpG or umpH.
- Cytidine + H2O + H+ + 1.82523 prot_pool => Ammonium + Uridine in the cytosol. Cytidine deaminase (EC 3.5.4.5), encoded by cdd.
- ATP + Cytidine + 0.0241597 prot_pool => ADP + CMP + H+ in the cytosol. ATP:cytidine 5'-phosphotransferase (EC 2.7.1.48, 2.7.1.213), encoded by udk.
- Cytidine + GTP + 0.0241597 prot_pool => CMP + GDP + H+ in the cytosol. Cytidine kinase (GTP) (EC 2.7.1.48, 2.7.1.213), encoded by udk.
- CMP [periplasm] + H2O [periplasm] + 0.0181414 prot_pool [cytosol] => Cytidine [periplasm] + Phosphate [periplasm]. 5'-nucleotidase (CMP) (EC 3.1.3.5, 3.1.3.91), encoded by ushA or aphA or phoA.
- DTMP [periplasm] + H2O [periplasm] + 0.00957875 prot_pool [cytosol] => Phosphate [periplasm] + Thymidine [periplasm]. 5'-nucleotidase (dTMP) (EC 3.1.3.35, 3.1.3.89, 3.1.3.5), encoded by aphA or ushA.
- DAMP [periplasm] + H2O [periplasm] + 0.0223191 prot_pool [cytosol] => Deoxyadenosine [periplasm] + Phosphate [periplasm]. 5'-nucleotidase (dAMP) (EC 3.1.3.5, 3.1.3.89), encoded by ushA or aphA.
- AMP + H2O + 0.00743248 prot_pool => Adenosine + Phosphate in the cytosol. 5'-nucleotidase (AMP) (EC 3.1.3.5), encoded by umpG or yfdR or yrfG or umpH.
- AMP [periplasm] + H2O [periplasm] + 0.0181414 prot_pool [cytosol] => Adenosine [periplasm] + Phosphate [periplasm]. 5'-nucleotidase (AMP) (EC 3.1.3.5), encoded by ushA or aphA or phoA.
- DGMP [periplasm] + H2O [periplasm] + 0.00957875 prot_pool [cytosol] => Deoxyguanosine [periplasm] + Phosphate [periplasm]. 5'-nucleotidase (dGMP) (EC 3.1.3.5, 3.1.3.89), encoded by aphA or ushA.
- GMP [periplasm] + H2O [periplasm] + 0.0181414 prot_pool [cytosol] => Guanosine [periplasm] + Phosphate [periplasm]. 5'-nucleotidase (GMP) (EC 3.1.3.5), encoded by ushA or aphA or phoA.
- GTP + H2O + 3.8122 prot_pool => GDP + H+ + Phosphate in the cytosol. Nucleoside-triphosphatase (GTP) (EC 3.6.1.5, 3.6.5.5, 3.6.1.15, 3.6.5.3, 3.6.5.1, 3.6.5.2, 3.6.5.6, 3.6.5.4), encoded by rsgA or yjiA or hypB or argK or yeiR or selB or hflX.
- GTP [periplasm] + H2O [periplasm] + 5.68321 prot_pool [cytosol] => GDP [periplasm] + H+ [periplasm] + Phosphate [periplasm]. Nucleoside-triphosphatase (GTP) (periplasm) (EC 3.6.1.5, 3.6.5.5, 3.6.1.15, 3.6.5.3, 3.6.5.1, 3.6.5.2, 3.6.5.6, 3.6.5.4), encoded by appA.
- GTP + H2O + 0.0226719 prot_pool => GMP + H+ + Diphosphate in the cytosol. Nucleoside triphosphate pyrophosphorylase (gtp) (EC 3.6.1.8, 3.6.1.-, 3.6.1.9), encoded by mutT or mazG.
- ATP + H2O + 0.0203561 prot_pool => AMP + H+ + Diphosphate in the cytosol. Nucleoside triphosphate pyrophosphorylase (atp) (EC 3.6.1.8, 3.6.1.9), encoded by mazG or ycaO.
- GTP + H2O + 0.00412382 prot_pool => Guanosine + Inorganic triphosphate in the cytosol. Nucleoside triphosphate tripolyhydrolase, encoded by dgt.
- H+ + Phosphoenolpyruvate + UDP + 0.00445251 prot_pool => Pyruvate + UTP in the cytosol. Pyruvate kinase(2) (EC 2.7.1.40), encoded by pykA.
- GDP + H+ + Phosphoenolpyruvate + 0.00445251 prot_pool => GTP + Pyruvate in the cytosol. Pyruvate kinase(3) (EC 2.7.1.40), encoded by pykA.
- ADP + Reduced thioredoxin + 3.03831 prot_pool => DADP + H2O + Oxidized thioredoxin in the cytosol. Ribonucleoside-diphosphate reductase (ADP) (EC 1.17.4.1), encoded by (trxC and (nrdA and nrdB)) or (trxA and (nrdA and nrdB)).
- ADP + DADP + 0.00836739 prot_pool => ATP + DAMP in the cytosol. Deoxyadenylate kinase (reversible) (EC 2.7.4.11, 2.7.4.13, 2.7.4.3), encoded by adk.
- ATP + DAMP + 0.00744931 prot_pool => ADP + DADP in the cytosol. Deoxyadenylate kinase (EC 2.7.4.11, 2.7.4.13, 2.7.4.3), encoded by adk.
- ATP + DADP + 0.00206009 prot_pool => ADP + DATP in the cytosol. Nucleoside-diphosphate kinase (ATP:dADP) (EC 2.7.4.6), encoded by adk or ndk.
- DATP + H2O + H+ => DITP(4-) + Ammonium in the cytosol. DATP amine hydrolysis (spontaneous), no gene assigned.
- DITP(4-) + H2O + 0.0302056 prot_pool => DIDP; 2'-deoxyinosine-5'-diphosphate(3-) + H+ + Phosphate in the cytosol. Nucleoside-triphosphatase (dITP), encoded by yjjX.
- DITP(4-) + H2O + 0.00579204 prot_pool => DIMP + H+ + Diphosphate in the cytosol. Nucleoside triphosphate pyrophosphorylase (ditp) (EC 3.6.1.66, 3.6.1.-), encoded by rdgB.
- DIMP + H2O + 0.00932005 prot_pool => Deoxyinosine + Phosphate in the cytosol. 5'-nucleotidase (dIMP), encoded by umpG or yfbR or yrfG or yfdR.
- ADP + DATP + 0.00206009 prot_pool => ATP + DADP in the cytosol. Nucleoside-diphosphate kinase (ATP:dADP) (reversible) (EC 2.7.4.6), encoded by adk or ndk.
- DATP + H2O + 0.0283617 prot_pool => DAMP + H+ + Diphosphate in the cytosol. Nucleoside triphosphate pyrophosphorylase (datp) (EC 3.6.1.19, 3.6.1.9), encoded by nudB or mazG.
- DAMP + H2O + 0.00743248 prot_pool => Deoxyadenosine + Phosphate in the cytosol. 5'-nucleotidase (dAMP) (EC 3.1.3.5, 3.1.3.89), encoded by umpG or yfbR or yfdR.
- ADP + Glutaredoxin (reduced) + 2.71445 prot_pool => DADP + Glutaredoxin (oxidized) + H2O in the cytosol. Ribonucleoside-diphosphate reductase (ADP) (glutaredoxin), encoded by ((nrdE and nrdF) and grxB) or ((nrdE and nrdF) and grxC) or (grxA and (nrdE and nrdF)) or ((nrdE and nrdF) and grxD).
- GDP + Reduced thioredoxin + 3.03831 prot_pool => DGDP + H2O + Oxidized thioredoxin in the cytosol. Ribonucleoside-diphosphate reductase (GDP) (EC 1.17.4.1), encoded by (trxA and (nrdA and nrdB)) or (trxC and (nrdA and nrdB)).
- ADP + DGDP + 0.470823 prot_pool => ATP + DGMP in the cytosol. Deoxyguanylate kinase (dGMP:ATP) (reversible) (EC 2.7.4.13, 2.7.4.12, 2.7.4.8), encoded by gmk.
- ATP + DGMP + 0.0128502 prot_pool => ADP + DGDP in the cytosol. Deoxyguanylate kinase (dGMP:ATP) (EC 2.7.4.13, 2.7.4.12, 2.7.4.8), encoded by gmk.
- ATP + DGDP + 0.00206009 prot_pool => ADP + DGTP in the cytosol. Nucleoside-diphosphate kinase (ATP:dGDP) (EC 2.7.4.6), encoded by adk or ndk.
- ADP + DGTP + 0.00206009 prot_pool => ATP + DGDP in the cytosol. Nucleoside-diphosphate kinase (ATP:dGDP) (reversible) (EC 2.7.4.6), encoded by adk or ndk.
- DGTP + H2O + 0.0238812 prot_pool => DGMP + H+ + Diphosphate in the cytosol. Nucleoside triphosphate pyrophosphorylase (dgtp) (EC 3.6.1.-, 3.6.1.19, 3.6.1.9), encoded by mutT or mazG.
- DGMP + H2O + 0.00743248 prot_pool => Deoxyguanosine + Phosphate in the cytosol. 5'-nucleotidase (dGMP) (EC 3.1.3.5, 3.1.3.89), encoded by umpG or yfbR or yrfG or yfdR.
- DGTP + H2O + 0.00412382 prot_pool => Deoxyguanosine + Inorganic triphosphate in the cytosol. Nucleoside triphosphate tripolyhydrolase (EC 3.1.5.1), encoded by dgt.
- GDP + Glutaredoxin (reduced) + 2.71445 prot_pool => DGDP + Glutaredoxin (oxidized) + H2O in the cytosol. Ribonucleoside-diphosphate reductase (GDP) (glutaredoxin), encoded by (grxA and (nrdE and nrdF)) or ((nrdE and nrdF) and grxB) or ((nrdE and nrdF) and grxD) or ((nrdE and nrdF) and grxC).
- Reduced thioredoxin + UDP + 3.03831 prot_pool => DUDP + H2O + Oxidized thioredoxin in the cytosol. Ribonucleoside-diphosphate reductase (UDP) (EC 1.17.4.1), encoded by (trxA and (nrdA and nrdB)) or ((nrdA and nrdB) and trxC).
- Glutaredoxin (reduced) + UDP + 2.71445 prot_pool => DUDP + Glutaredoxin (oxidized) + H2O in the cytosol. Ribonucleoside-diphosphate reductase (UDP) (glutaredoxin), encoded by (grxA and (nrdE and nrdF)) or ((nrdE and nrdF) and grxC) or ((nrdE and nrdF) and grxD) or ((nrdE and nrdF) and grxB).
- ATP + 2 Flavodoxin reduced + 2 H+ + 0.0440862 prot_pool => DATP + 2 Flavodoxin semi oxidized + H2O in the cytosol. Ribonucleoside-triphosphate reductase (ATP) (flavodoxin), encoded by (fpr and fldA and nrdD and nrdG) or (fpr and fldB and nrdD and nrdG) or (fldA and nrdD) or (fldB and nrdD).
- 2 Flavodoxin reduced + GTP + 2 H+ + 0.0440862 prot_pool => DGTP + 2 Flavodoxin semi oxidized + H2O in the cytosol. Ribonucleoside-triphosphate reductase (GTP) (flavodoxin), encoded by (fpr and fldB and nrdD and nrdG) or (fldB and nrdD) or (fpr and fldA and nrdD and nrdG) or (fldA and nrdD).
- ADP + UDP + 0.00527207 prot_pool => ATP + UMP in the cytosol. UMP kinase (reversible) (EC 2.7.4.4, 2.7.4.22, 2.7.4.14), encoded by cmk or pyrH.
- ATP + H+ + Nicotinate D-ribonucleotide + 0.126407 prot_pool => Deamino-NAD+ + Diphosphate in the cytosol. Nicotinate-nucleotide adenylyltransferase (EC 2.7.7.18, 2.7.7.1), encoded by nadD.
- Deamino-NAD+ + Diphosphate + 0.126407 prot_pool => ATP + H+ + Nicotinate D-ribonucleotide in the cytosol. Nicotinate-nucleotide adenylyltransferase (reversible) (EC 2.7.7.18, 2.7.7.1), encoded by nadD.

Genes: cpdB, rutD, phoA, add, adeD, adk, cyaA, nudE, nudF, apt, amn, apaH, lysU, yibQ, codA, cdd, udk, cmk, dcd, gmk, dgcM, dgcP, dgcZ, dgcT, dosC, tmk, preA, preT, tdk, deoA, deoD, dut, nudI, gsk, guaD, hpt, gpt, xdhA, xdhB, xdhC, rihC, pdeR, rutE, ydfG, nudJ, ndk, nadD, umpG, yjjG, yfbR, yfdR, aphA, ushA, yrfG, umpH, rsgA, yjjX, yjiA, hypB, argK, yeiR, selB, hflX, appA, mutT, mazG, rdgB, nudG, nudB, ycaO, yhdE, dgt, dosP, cpdA, rutC, xapA, pykA, udp, rutF, rutA, trxC, nrdA, nrdB, trxA, nrdE, nrdF, grxB, grxC, grxA, grxD, fpr, fldA, nrdD, nrdG, fldB, thyA, pyrH, upp, rutB

Subsystem: Nucleotide Salvage Pathway